Cardiolipin Biosynthesis CL(16:0/16:1(9Z)/18:2(9Z,12Z)/22:5(7Z,10Z,13Z,16Z,19Z)) (SMP0301705)

Organism: Mus musculus
Category: Metabolite Pathway / Metabolic

Reactions among these elements:
1. Dihydroxyacetone phosphate + NADH => Glycerol 3-phosphate + NAD; catalyst: Glycerol-3-phosphate dehydrogenase [NAD(+)], cytoplasmic (Gpd1)

Proteins:
Glycerol-3-phosphate dehydrogenase [NAD(+)], cytoplasmic (Gpd1, P13707); Glycerol-3-phosphate dehydrogenase [NAD(+)], cytoplasmic (Gpd1, Q5DTS5); 1-Acyl-sn-glycerol-3-phosphate acyltransferase epsilon (Agpat5, Q9D1E8); 1-acyl-sn-glycerol-3-phosphate acyltransferase epsilon (Agpat5, Q8CGN6); Phosphatidate cytidylyltransferase 2 (Cds2, Q99L43); Phosphatidate cytidylyltransferase 2 (Cds2, Q6NSU1); CDP-diacylglycerol--glycerol-3-phosphate 3-phosphatidyltransferase, mitochondrial (Pgs1, Q8BHF7); CDP-diacylglycerol--glycerol-3-phosphate 3-phosphatidyltransferase, mitochondrial (Pgs1, Q8R4R7); Phosphatidylglycerophosphatase and protein-tyrosine phosphatase 1 (Ptpmt1, Q66GT5); Phosphatidylglycerophosphatase and protein-tyrosine phosphatase 1 (Ptpmt1, Q9D622); Glycerol-3-phosphate acyltransferase; Cardiolipin synthase

Genes in the diagram:
Gpam, Crls1

Metabolites:
CDP-DG(14:0/14:0); CDP-DG(16:0/14:0); Coenzyme A; Cytidine monophosphate; Cytidine triphosphate; Dihydroxyacetone phosphate; Glycerol 3-phosphate; Hydrogen Ion; LysoPA(16:0/0:0); NAD; NADH; Oleoyl-CoA; PA(16:0/14:0); PG(16:0/16:0); PGP(16:0/14:0); Phosphate; Pyrophosphate; Tetradecanoyl-CoA ; Water

Summary:
Cardiolipin (CL) is an important component of the inner mitochondrial membrane where it constitutes about 20% of the total lipid composition. It is essential for the optimal function of numerous enzymes that are involved in mitochondrial energy metabolism (Wikipedia). Cardiolipin biosynthesis occurs mainly in the mitochondria, but there also exists an alternative synthesis route for CDP-diacylglycerol that takes place in the endoplasmic reticulum. This second route may supplement this pathway. All membrane-localized enzymes are coloured dark green in the image. First, dihydroxyacetone phosphate (or glycerone phosphate) from glycolysis is used by the cytosolic enzyme glycerol-3-phosphate dehydrogenase [NAD(+)] to synthesize sn-glycerol 3-phosphate. Second, the mitochondrial outer membrane enzyme glycerol-3-phosphate acyltransferase esterifies an acyl-group to the sn-1 position of sn-glycerol 3-phosphate to form 1-acyl-sn-glycerol 3-phosphate (lysophosphatidic acid or LPA). Third, the enzyme 1-acyl-sn-glycerol-3-phosphate acyltransferase converts LPA into phosphatidic acid (PA or 1,2-diacyl-sn-glycerol 3-phosphate) by esterifying an acyl-group to the sn-2 position of the glycerol backbone. PA is then transferred to the inner mitochondrial membrane to continue cardiolipin synthesis. Fourth, magnesium-dependent phosphatidate cytidylyltransferase catalyzes the conversion of PA into CDP-diacylglycerol. Fifth, CDP-diacylglycerol--glycerol-3-phosphate 3-phosphatidyltransferase synthesizes phosphatidylglycerophosphate (PGP). Sixth, phosphatidylglycerophosphatase and protein-tyrosine phosphatase dephosphorylates PGP to form phosphatidylglycerol (PG). Last, cardiolipin synthase catalyzes the synthesis of cardiolipin by transferring a phosphatidyl group from a second CDP-diacylglycerol to PG. It requires a divalent metal cation cofactor.

References:
PMID 3027100, PMID 3755721, PMID 3015943, PMID 1721057, PMID 16682971, PMID 16141072